One subsystem of AGORA2 Salmonella enterica subsp enterica serovar Enteritidis str 485549 17, a genome-scale metabolic model of Salmonella enterica subsp enterica serovar Enteritidis str 485549 17, version 2.01: 11 reactions and 17 genes.

1. S Propane 1 2 diol dehydratase, EC 4.2.1.28
   (S)-propane-1,2-diol → H2O + Propanal  (cytosol)
   Genes: SEEE4917_RS38340 or SEEE4917_RS38350 or SEEE4917_RS38345

2. Acetoacetyl Coenzyme A:Acetate Coa-Transferase, EC 6.2.1.16
   Acetoacetate + ATP + CoA → Acetoacetyl-CoA + AMP + Diphosphate  (cytosol)
   Genes: unknown gene and SEEE4917_RS40655

3. 2-Oxobutanoate formate lyase, EC 2.3.1.54
   2-Oxobutanoate + CoA → Formate + Propanoyl-CoA  (cytosol)
   Genes: (SEEE4917_RS42300 or SEEE4917_RS32245 or SEEE4917_RS39985 or SEEE4917_RS26390) or SEEE4917_RS26390

4. 2-Methylcitrate Synthase, EC 2.3.3.5
   H2O + Oxaloacetate + Propanoyl-CoA → 2-methylcitrate(3-) + CoA + H+  (cytosol)
   Genes: SEEE4917_RS31680

5. 2-methylcitrate dehydratase, EC 4.2.1.79
   2-methylcitrate(3-) → (Z)-but-2-ene-1,2,3-tricarboxylate + H2O  (cytosol)
   Genes: SEEE4917_RS31675

6. 2-methylisocitrate dehydratase, EC 4.2.1.99
   (Z)-but-2-ene-1,2,3-tricarboxylate + H2O → (2S,3R)-3-hydroxybutane-1,2,3-tricarboxylate  (cytosol)

7. methylisocitrate lyase, EC 4.1.3.30
   (2S,3R)-3-hydroxybutane-1,2,3-tricarboxylate ⇌ Pyruvate + Succinate  (cytosol)
   Genes: SEEE4917_RS31685

8. Phosphate acetyltransferase, EC 2.3.1.8
   phosphate + Propanoyl-CoA → CoA + Propanoyl phosphate  (cytosol)
   Genes: SEEE4917_RS25565

9. Propionate kinase, EC 2.7.2.1
   ADP + Propanoyl phosphate ⇌ ATP + Propionate  (cytosol)
   Genes: (SEEE4917_RS25560 or SEEE4917_RS26395) or SEEE4917_RS26395 or SEEE4917_RS38425

10. Acetate Coenzyme A Ligase (ADP-Forming), EC 6.2.1.13
   ATP + CoA + Propionate → ADP + phosphate + Propanoyl-CoA  (cytosol)
   Genes: SEEE4917_RS31670 and SEEE4917_RS29855

11. Acetyl Coenzyme A Synthase (Propionate), EC 6.2.1.17
   ATP + CoA + Propionate → AMP + Propanoyl-CoA + Diphosphate  (cytosol)
   Genes: SEEE4917_RS31670

Subsystem: Propanoate metabolism